universal_model_io (krotlkpt/D_glgC_FBA): Sulfolipid metabolism
Organism: an organism or community that the file does not name
7 reactions.
The model file names no subsystems; reactions are grouped by the subsystem or pathway that their identifiers have in BiGG, VMH, KEGG or MetaCyc, so a group may be only a fragment of its pathway.

- 1,2-Diacyl-sn-glycerol(14:0/16:0) + UDP-6-sulfoquinovose -> H+ + Sulfoquinovosyl diacylglycerol(14:0/16:0) + UDP C9H11N2O12P2 in the chloroplast. Sulfoquinovosyldiacylglycerol synthase(14:0/16:0), no gene assigned.
- 1,2-Diacyl-sn-glycerol(14:0/16:1(9Z)) + UDP-6-sulfoquinovose -> H+ + Sulfoquinovosyl diacylglycerol(14:0/16:1(9Z)) + UDP C9H11N2O12P2 in the chloroplast. Sulfoquinovosyldiacylglycerol synthase(14:0/16:1(9Z)), no gene assigned.
- 1,2-Diacyl-sn-glycerol (dihexadec-9-enoyl, n-C16:1) + UDP-6-sulfoquinovose -> H+ + Sulfoquinovosyldiacylglycerol (n-C16 1) + UDP C9H11N2O12P2 in the chloroplast. Sulfoquinovosyldiacylglycerol synthase(16:1(9Z)/16:1(9Z)), no gene assigned.
- 1,2-Diacyl-sn-glycerol(20:5(5Z,8Z,11Z,14Z,17Z)/16:0) + UDP-6-sulfoquinovose -> H+ + Sulfoquinovosyl diacylglycerol(20:5(5Z,8Z,11Z,14Z,17Z)/16:0) + UDP C9H11N2O12P2 in the chloroplast. Sulfoquinovosyldiacylglycerol synthase(20:5(5Z,8Z,11Z,14Z,17Z)/16:0), no gene assigned.
- 1,2-Diacyl-sn-glycerol (16:1(9Z)/24:0) + UDP-6-sulfoquinovose -> H+ + Sulfoquinovosyl diacylglycerol(16:1(9Z)/24:0) + UDP C9H11N2O12P2 in the cytosol. Sulfoquinovosyldiacylglycerol synthase(16:1(9Z)/24:0), no gene assigned.
- 1,2-Diacyl-sn-glycerol(16:1(9Z)/16:0) + UDP-6-sulfoquinovose -> H+ + Sulfoquinovosyl diacylglycerol(16:1(9Z)/16:0) + UDP C9H11N2O12P2 in the chloroplast. Sulfoquinovosyldiacylglycerol synthase(16:1(9Z)/16:0), no gene assigned.
- 1,2-Diacyl-sn-glycerol(20:5(5Z,8Z,11Z,14Z,17Z)/16:1(9Z)) + UDP-6-sulfoquinovose -> H+ + Sulfoquinovosyl diacylglycerol(20:5(5Z,8Z,11Z,14Z,17Z)/16:1(9Z)) + UDP C9H11N2O12P2 in the chloroplast. Sulfoquinovosyldiacylglycerol synthase(20:5(5Z,8Z,11Z,14Z,17Z)/16:1(9Z)), no gene assigned.